B_wexlerae (DriesClose/Validation-PaRMMoSaHN): dTDP-L-rhamnose biosynthesis
Organism: an organism or community that the file does not name
10 reactions and 6 genes.

reaction | equation | compartment | EC | gene rule | PMID
alpha-D-Glucose 1-phosphate 1,6-phosphomutase | Glucose-1-phosphate ⇌ D-glucose-6-phosphate | cytosol | 5.4.2.2, 2.7.5.1 | KMAKEL_07510 | -
D-Ribose 1,5-phosphomutase | Ribose 1-phosphate ⇌ ribose-5-phosphate | cytosol | 5.4.2.7, 2.7.5.6 | KMAKEL_07510 or KMAKEL_08225 | -
dTTP:alpha-D-glucose-1-phosphate thymidylyltransferase | Glucose-1-phosphate + TTP ⇌ PPi + dTDPglucose | cytosol | 2.7.7.24 | KMAKEL_01395 | -
dTDPglucose 4,6-hydro-lyase | dTDPglucose → H2O + dTDP-4-oxo-6-deoxy-D-glucose | cytosol | 4.2.1.46 | KMAKEL_01400 | -
dTDP-4-dehydro-6-deoxy-D-glucose 3,5-epimerase | dTDP-4-oxo-6-deoxy-D-glucose ⇌ dTDP-4-oxo-L-rhamnose | cytosol | 5.1.3.13 | KMAKEL_05215 | -
dTDP-6-deoxy-L-mannose:NADP+ 4-oxidoreductase | NADP + dTDP-rhamnose ⇌ H+ + NADPH + dTDP-4-oxo-L-rhamnose | cytosol | 1.1.1.133 | KMAKEL_01405 | -
alpha-D-Hexose 1-phosphate 1,6-phosphomutase | alpha-D-Hexose 1-phosphate ⇌ alpha-D-Hexose 6-phosphate | cytosol | 5.4.2.2, 2.7.5.1 | KMAKEL_07510 | -
dTDP-6-deoxy-L-mannose:NADP+ 4-oxidoreductase | NADP + GDP-L-rhamnose ⇌ H+ + NADPH + GDP-4-oxo-L-rhamnose | cytosol | 1.1.1.133 | KMAKEL_01405 | -
alpha-D-glucose 1,6-phosphomutase | Glucose-1-phosphate ⇌ beta-D-Glucose 6-phosphate | cytosol | 5.4.2.2, 2.7.5.1 | KMAKEL_07510 | -
D-Ribose 1,5-phosphomutase | Ribose 1-phosphate ⇌ alpha-D-Ribose 5-phosphate | cytosol | 5.4.2.7, 2.7.5.6 | KMAKEL_07510 or KMAKEL_08225 | -

Genes: KMAKEL_07510, KMAKEL_08225, KMAKEL_01395, KMAKEL_01400, KMAKEL_05215, KMAKEL_01405